Glycolysis/gluconeogenesis in Lachnospiraceae bacterium 7 1 58FAA
Subsystem of AGORA2 Lachnospiraceae bacterium 7 1 58FAA, a genome-scale metabolic model of Lachnospiraceae bacterium 7 1 58FAA, version 2.01. It holds 25 reactions and 37 genes.
Reactions are grouped by the subsystem they have in other AGORA2 strains.

1. alcohol dehydrogenase (ethanol), EC 1.1.1.1, 1.1.1.71
   Ethanol + NAD+ <-> Acetaldehyde + H+ + NADH  (cytoplasm)
   Genes: HMPREF0995_RS04645 or HMPREF0995_RS03415 or HMPREF0995_RS00110 or HMPREF0995_RS21025 or HMPREF0995_RS06435 or HMPREF0995_RS06905 or HMPREF0995_RS25985 or HMPREF0995_RS03465 or HMPREF0995_RS21015 or HMPREF0995_RS25995

2. Aldehyde Dehydrogenase (Acetaldehyde, NAD), EC 1.2.1.3, 1.2.1.5
   Acetaldehyde + H2O + NAD+ -> Acetate + 2 H+ + NADH  (cytoplasm)
   Genes: HMPREF0995_RS13000

3. Enolase, EC 4.2.1.11
   D-Glycerate 2-phosphate <-> H2O + Phosphoenolpyruvate  (cytoplasm)
   Genes: HMPREF0995_RS09045

4. Pyruvate Kinase, EC 2.7.1.40
   ADP + H+ + Phosphoenolpyruvate -> ATP + Pyruvate  (cytoplasm)
   Genes: HMPREF0995_RS10280

5. Pyruvate,phosphate dikinase., EC 2.7.9.1
   ATP + phosphate + Pyruvate -> AMP + H+ + Phosphoenolpyruvate + Diphosphate  (cytoplasm)
   Genes: HMPREF0995_RS17970

6. aldose 1-epimerase (glucose), reversible, EC 5.1.3.3
   beta D-glucose <-> D-glucose  (cytoplasm)
   Genes: HMPREF0995_RS22865

7. Hexokinase (D-Glucose:ATP), EC 2.7.1.1, 2.7.1.2
   ATP + D-glucose -> ADP + D-Glucose 6-phosphate + H+  (cytoplasm)
   Genes: HMPREF0995_RS20145

8. alpha-D-Glucose 6-phosphate ketol-isomerase, EC 5.3.1.9
   D-Glucose 6-phosphate <-> beta-D-glucose 6-phosphate  (cytoplasm)
   Genes: HMPREF0995_RS15570 or HMPREF0995_RS25205 or HMPREF0995_RS10160 or HMPREF0995_RS17420

9. beta-D-Glucose 6-phosphate ketol-isomerase, EC 5.3.1.9
   beta-D-glucose 6-phosphate <-> D-Fructose 6-phosphate  (cytoplasm)
   Genes: HMPREF0995_RS15570 or HMPREF0995_RS25205 or HMPREF0995_RS10160 or HMPREF0995_RS17420

10. Phosphofructokinase, EC 2.7.1.11
   ATP + D-Fructose 6-phosphate -> ADP + D-Fructose 1,6-bisphosphate + H+  (cytoplasm)
   Genes: HMPREF0995_RS01595 or HMPREF0995_RS01585

11. Fructose-Bisphosphate Aldolase, EC 4.1.2.13
   D-Fructose 1,6-bisphosphate <-> Dihydroxyacetone phosphate + Glyceraldehyde 3-phosphate  (cytoplasm)
   Genes: HMPREF0995_RS17425 or HMPREF0995_RS01580

12. Triose-Phosphate Isomerase, EC 5.3.1.1
   Dihydroxyacetone phosphate <-> Glyceraldehyde 3-phosphate  (cytoplasm)
   Genes: HMPREF0995_RS09035 or HMPREF0995_RS17415

13. Glyceraldehyde-3-Phosphate Dehydrogenase, EC 1.2.1.12, 1.2.1.59
   Glyceraldehyde 3-phosphate + NAD+ + phosphate <-> 3-Phospho-D-glyceroyl phosphate + H+ + NADH  (cytoplasm)
   Genes: HMPREF0995_RS26685

14. Phosphoglycerate Kinase, EC 2.7.2.3
   3-Phospho-D-glycerate + ATP <-> 3-Phospho-D-glyceroyl phosphate + ADP  (cytoplasm)
   Genes: HMPREF0995_RS09030

15. Fructose-Bisphosphatase, EC 3.1.3.11
   D-Fructose 1,6-bisphosphate + H2O -> D-Fructose 6-phosphate + phosphate  (cytoplasm)
   Genes: HMPREF0995_RS24140

16. Glucose-6-Phosphate Isomerase, EC 5.3.1.9
   D-Glucose 6-phosphate <-> D-Fructose 6-phosphate  (cytoplasm)
   Genes: HMPREF0995_RS10160 or HMPREF0995_RS17420 or HMPREF0995_RS25205 or HMPREF0995_RS15570

17. phosphoglucomutase, EC 5.4.2.2
   beta D-Glucose 1-phosphate <-> beta-D-glucose 6-phosphate  (cytoplasm)
   Genes: HMPREF0995_RS07700

18. glucose-1-phosphate adenylyltransferase, EC 2.7.7.27
   ATP + D-Glucose 1-phosphate + H+ -> ADP alpha-D-glucoside(2-) + Diphosphate  (cytoplasm)
   Genes: HMPREF0995_RS20940 and HMPREF0995_RS20935

19. ATPD-glucose 6-phosphotransferase, EC 2.7.1.1
   ATP + beta D-glucose -> ADP + beta-D-glucose 6-phosphate + H+  (cytoplasm)
   Genes: HMPREF0995_RS20145

20. pyruvate dehydrogenase (dihydrolipoamide) reversible, EC 2.3.1.12
   S-Acetyldihydrolipoamide + CoA <-> Acetyl-CoA + dihydrolipoamide  (cytoplasm)
   Genes: HMPREF0995_RS06925 or HMPREF0995_RS06930

21. pyruvate dehydrogenase (dihydrolipoamide dehydrogenase), EC 1.8.1.4
   dihydrolipoamide + NAD+ -> H+ + lipoamide + NADH  (cytoplasm)
   Genes: HMPREF0995_RS13970

22. Phosphoenolpyruvate Carboxykinase (GTP), EC 4.1.1.32
   GTP + Oxaloacetate -> CO2 + GDP + Phosphoenolpyruvate  (cytoplasm)
   Genes: HMPREF0995_RS01105

23. Phosphofructokinase, EC 2.7.1.11
   ATP + D-Tagatose 6-phosphate -> ADP + H+ + D-Tagatose 1,6-biphosphate  (cytoplasm)
   Genes: HMPREF0995_RS01595 or HMPREF0995_RS01585

24. Phosphoglycerate Mutase, EC 5.4.2.1, 5.4.2.11, 5.4.2.12
   D-Glycerate 2-phosphate <-> 3-Phospho-D-glycerate  (cytoplasm)
   Genes: HMPREF0995_RS09040

25. D-Glyceraldehyde:NAD+ Oxidoreductase Ec:1.2.1.3
   D-Glyceraldehyde + H2O + NAD+ <-> D-glycerate + 2 H+ + NADH  (cytoplasm)
   Genes: HMPREF0995_RS13000